EMBL GEMs Lacticigenium naphtae DSM 19658: Transport, Inner Membrane
Organism: Lacticigenium naphtae DSM 19658
88 reactions and 26 genes.
The model file names no subsystems; reactions are grouped by the subsystem or pathway that their identifiers have in BiGG, VMH, KEGG or MetaCyc, so a group may be only a fragment of its pathway.

1. 1,2 diacylglycerol transport via flipping (periplasm to cytoplasm, n-C12:0) (12DGR120tipp)
   1,2-Diacyl-sn-glycerol (didodecanoyl, n-C12:0) [periplasm] → 1,2-Diacyl-sn-glycerol (didodecanoyl, n-C12:0) [cytosol]

2. 1,2 diacylglycerol transport via flipping (periplasm to cytoplasm, n-C14:0) (12DGR140tipp)
   1,2-Diacyl-sn-glycerol (ditetradecanoyl, n-C14:0) [periplasm] → 1,2-Diacyl-sn-glycerol (ditetradecanoyl, n-C14:0) [cytosol]

3. 1,2 diacylglycerol transport via flipping (periplasm to cytoplasm, n-C14:1) (12DGR141tipp)
   1,2-Diacyl-sn-glycerol (ditetradec-7-enoyl, n-C14:1) [periplasm] → 1,2-Diacyl-sn-glycerol (ditetradec-7-enoyl, n-C14:1) [cytosol]

4. 1,2 diacylglycerol transport via flipping (periplasm to cytoplasm, n-C16:0) (12DGR160tipp)
   1,2-Diacyl-sn-glycerol (dihexadecanoyl, n-C16:0) [periplasm] → 1,2-Diacyl-sn-glycerol (dihexadecanoyl, n-C16:0) [cytosol]

5. 1,2 diacylglycerol transport via flipping (periplasm to cytoplasm, n-C16:1) (12DGR161tipp)
   1,2-Diacyl-sn-glycerol (dihexadec-9-enoyl, n-C16:1) [periplasm] → 1,2-Diacyl-sn-glycerol (dihexadec-9-enoyl, n-C16:1) [cytosol]

6. 1,2 diacylglycerol transport via flipping (periplasm to cytoplasm, n-C18:0) (12DGR180tipp)
   1,2-Diacyl-sn-glycerol (dioctadecanoyl, n-C18:0) [periplasm] → 1,2-Diacyl-sn-glycerol (dioctadecanoyl, n-C18:0) [cytosol]

7. 1,2 diacylglycerol transport via flipping (periplasm to cytoplasm, n-C18:1) (12DGR181tipp)
   1,2-Diacyl-sn-glycerol (dioctadec-11-enoyl, n-C18:1) [periplasm] → 1,2-Diacyl-sn-glycerol (dioctadec-11-enoyl, n-C18:1) [cytosol]

8. 1,4-alpha-D-glucan transport via ABC system (periplasm) (14GLUCANabcpp)
   ATP [cytosol] + H2O [cytosol] + 1,4-alpha-D-glucan [periplasm] → 1,4-alpha-D-glucan [cytosol] + ADP [cytosol] + H+ [cytosol] + Phosphate [cytosol]

9. 2-Acyl-sn-glycero-3-phosphatidate (n-C16:1) transporter via facilitated diffusion (periplasm) (2AGPA161tipp)
   2-hexadec-9-enoyl-sn-glycerol 3-phosphate [periplasm] → 2-hexadec-9-enoyl-sn-glycerol 3-phosphate [cytosol]

10. 2-Acyl-sn-glycero-3-phosphatidate (n-C18:0) transporter via facilitated diffusion (periplasm) (2AGPA180tipp)
   2-octadecanoyl-sn-glycerol 3-phosphate [periplasm] → 2-octadecanoyl-sn-glycerol 3-phosphate [cytosol]

11. 2-Acyl-sn-glycero-3-phosphatidate (n-C18:1) transporter via facilitated diffusion (periplasm) (2AGPA181tipp)
   2-octadec-11-enoyl-sn-glycerol 3-phosphate [periplasm] → 2-octadec-11-enoyl-sn-glycerol 3-phosphate [cytosol]

12. 2-Acyl-sn-glycero-3-phosphoethanolamine (n-C12:0) transporter via facilitated diffusion (periplasm) (2AGPE120tipp)
   2-Acyl-sn-glycero-3-phosphoethanolamine (n-C12:0) [periplasm] → 2-Acyl-sn-glycero-3-phosphoethanolamine (n-C12:0) [cytosol]

13. 2-Acyl-sn-glycero-3-phosphoethanolamine (n-C14:0) transporter via facilitated diffusion (periplasm) (2AGPE140tipp)
   2-Acyl-sn-glycero-3-phosphoethanolamine (n-C14:0) [periplasm] → 2-Acyl-sn-glycero-3-phosphoethanolamine (n-C14:0) [cytosol]

14. 2-Acyl-sn-glycero-3-phosphoethanolamine (n-C14:1) transporter via facilitated diffusion (periplasm) (2AGPE141tipp)
   2-Acyl-sn-glycero-3-phosphoethanolamine (n-C14:1) [periplasm] → 2-Acyl-sn-glycero-3-phosphoethanolamine (n-C14:1) [cytosol]

15. 2-Acyl-sn-glycero-3-phosphoethanolamine (n-C16:0) transporter via facilitated diffusion (periplasm) (2AGPE160tipp)
   2-Acyl-sn-glycero-3-phosphoethanolamine (n-C16:0) [periplasm] → 2-Acyl-sn-glycero-3-phosphoethanolamine (n-C16:0) [cytosol]

16. 2-Acyl-sn-glycero-3-phosphoethanolamine (n-C16:1) transporter via facilitated diffusion (periplasm) (2AGPE161tipp)
   2-Acyl-sn-glycero-3-phosphoethanolamine (n-C16:1) [periplasm] → 2-Acyl-sn-glycero-3-phosphoethanolamine (n-C16:1) [cytosol]

17. 2-Acyl-sn-glycero-3-phosphoethanolamine (n-C18:0) transporter via facilitated diffusion (periplasm) (2AGPE180tipp)
   2-Acyl-sn-glycero-3-phosphoethanolamine (n-C18:0) [periplasm] → 2-Acyl-sn-glycero-3-phosphoethanolamine (n-C18:0) [cytosol]

18. 2-Acyl-sn-glycero-3-phosphoethanolamine (n-C18:1) transporter via facilitated diffusion (periplasm) (2AGPE181tipp)
   2-Acyl-sn-glycero-3-phosphoethanolamine (n-C18:1) [periplasm] → 2-Acyl-sn-glycero-3-phosphoethanolamine (n-C18:1) [cytosol]

19. 2-Acyl-sn-glycero-3-phosphoglycerol (n-C12:0) transporter via facilitated diffusion (periplasm) (2AGPG120tipp)
   2-Acyl-sn-glycero-3-phosphoglycerol (n-C12:0) [periplasm] → 2-Acyl-sn-glycero-3-phosphoglycerol (n-C12:0) [cytosol]

20. 2-Acyl-sn-glycero-3-phosphoglycerol (n-C14:0) transporter via facilitated diffusion (periplasm) (2AGPG140tipp)
   2-Acyl-sn-glycero-3-phosphoglycerol (n-C14:0) [periplasm] → 2-Acyl-sn-glycero-3-phosphoglycerol (n-C14:0) [cytosol]

21. 2-Acyl-sn-glycero-3-phosphoglycerol (n-C16:1) transporter via facilitated diffusion (periplasm) (2AGPG161tipp)
   2-Acyl-sn-glycero-3-phosphoglycerol (n-C16:1) [periplasm] → 2-Acyl-sn-glycero-3-phosphoglycerol (n-C16:1) [cytosol]

22. 4 hydroxyphenylacetate transport in via proton symport periplasm (4HOXPACt2pp)
   H+ [periplasm] + 4-Hydroxyphenylacetate [periplasm] → H+ [cytosol] + 4-Hydroxyphenylacetate [cytosol]
   Genes: WP_027108843.1

23. Adenine transport via proton symport (reversible) (periplasm) (ADEt2rpp)
   Adenine [periplasm] + H+ [periplasm] ⇌ Adenine [cytosol] + H+ [cytosol]
   Genes: WP_027108233.1

24. Aminoimidazole riboside facilitated transport periplasm (AIRStpp)
   Aminoimidazole-riboside [periplasm] ⇌ Aminoimidazole-riboside [cytosol]

25. L-arginine transport via ABC system (periplasm) (ARGabcpp), EC 3.6.3.21
   ATP [cytosol] + H2O [cytosol] + L-Arginine [periplasm] → ADP [cytosol] + L-Arginine [cytosol] + H+ [cytosol] + Phosphate [cytosol]
   Genes: WP_027108265.1 and WP_035618275.1

26. L-asparagine transport via ABC system (periplasm) (ASNabcpp)
   ATP [cytosol] + H2O [cytosol] + L-Asparagine [periplasm] → ADP [cytosol] + L-Asparagine [cytosol] + H+ [cytosol] + Phosphate [cytosol]

27. Arsenite transporter via sodium antiport (periplasm) (ASO3t4pp)
   Arsenite [cytosol] + Sodium [periplasm] → Sodium [cytosol] + Arsenite [periplasm]
   Genes: WP_027108294.1

28. Butanesulfonate transport via ABC system (periplasm) (BUTSO3abcpp)
   ATP [cytosol] + H2O [cytosol] + Butanesulfonate [periplasm] → ADP [cytosol] + Butanesulfonate [cytosol] + H+ [cytosol] + Phosphate [cytosol]
   Genes: WP_027107819.1 and WP_027107820.1 and WP_035618177.1

29. Calcium transport via ABC system (periplasm) (CA2abcpp), EC 3.6.3.8
   ATP [cytosol] + H2O [cytosol] + Calcium [periplasm] → ADP [cytosol] + Calcium [cytosol] + H+ [cytosol] + Phosphate [cytosol]
   Genes: WP_027109145.1

30. Cellobiose transport via PEPPyr PTS (CELBpts)
   Phosphoenolpyruvate [cytosol] + Cellobiose [extracellular space] → Pyruvate [cytosol] + 6pgg c [cytosol]
   Genes: (WP_027107680.1 and WP_027107681.1 and WP_027108013.1) or (WP_027107680.1 and WP_027107681.1 and WP_027108013.1 and WP_027109079.1 and WP_051237927.1)

31. CO2 transporter via diffusion (periplasm) (CO2tpp)
   CO2 [periplasm] ⇌ CO2 [cytosol]
   Genes: none (spontaneous)

32. L-carnitine outward transport (H+ antiport) (CRNt2rpp)
   L-Carnitine [periplasm] + H+ [periplasm] ⇌ L-Carnitine [cytosol] + H+ [cytosol]

33. D-arabinose transport via proton antiport (periplasm) (DARBt3ipp)
   H+ [periplasm] + D Arabinose [cytosol] → H+ [cytosol] + D Arabinose [periplasm]
   Genes: WP_027107775.1

34. Ethanol reversible transport via diffusion (periplasm) (ETOHtrpp)
   Ethanol [periplasm] ⇌ Ethanol [cytosol]
   Genes: none (spontaneous)

35. Fatty-acid--CoA ligase (isovalerate transport via vectoral Co-A coupling) (FACOAL50It2pp)
   ATP [cytosol] + CoA [cytosol] + H+ [periplasm] + 3-Methylbutanoic acid [periplasm] → AMP [cytosol] + H+ [cytosol] + Diphosphate [cytosol] + Isovaleryl-CoA [cytosol]

36. Enterochelin transport2 via ABC system periplasm (FEENTER2tpp)
   ATP [cytosol] + Enterochelin [cytosol] + H2O [cytosol] → ADP [cytosol] + H+ [cytosol] + Phosphate [cytosol] + Enterochelin [periplasm]
   Genes: WP_035618227.1

37. D-fructuronate transport via proton symport, reversible (periplasm) (FRUURt2rpp)
   D-Fructuronate [periplasm] + H+ [periplasm] ⇌ D-Fructuronate [cytosol] + H+ [cytosol]

38. D-gluconate transport via proton symport, reversible (periplasm) (GLCNt2rpp)
   D-Gluconate [periplasm] + H+ [periplasm] ⇌ D-Gluconate [cytosol] + H+ [cytosol]

39. L-glutamate transport via proton symport, reversible (periplasm) (GLUt2rpp)
   L-Glutamate [periplasm] + H+ [periplasm] ⇌ L-Glutamate [cytosol] + H+ [cytosol]
   Genes: WP_035618825.1

40. Glycerol transport via channel (periplasm) (GLYCtpp)
   Glycerol [cytosol] ⇌ Glycerol [periplasm]
   Genes: none (spontaneous)

41. H2O transport via diffusion (periplasm) (H2Otpp)
   H2O [periplasm] ⇌ H2O [cytosol]
   Genes: none (spontaneous)

42. L-histidine transport via ABC system (periplasm) (HISabcpp), EC 3.6.3.21
   ATP [cytosol] + H2O [cytosol] + L-Histidine [periplasm] → ADP [cytosol] + H+ [cytosol] + L-Histidine [cytosol] + Phosphate [cytosol]
   Genes: WP_027108265.1 and WP_035618275.1

43. L-histidine reversible transport via proton symport (periplasm) (HISt2rpp)
   H+ [periplasm] + L-Histidine [periplasm] ⇌ H+ [cytosol] + L-Histidine [cytosol]

44. Indole transport via proton symport, reversible (periplasm) (INDOLEt2rpp)
   H+ [periplasm] + Indole [periplasm] ⇌ H+ [cytosol] + Indole [cytosol]

45. Isethionate transport via ABC system (periplasm) (ISETACabcpp)
   ATP [cytosol] + H2O [cytosol] + Isethionic acid [periplasm] → ADP [cytosol] + H+ [cytosol] + Isethionic acid [cytosol] + Phosphate [cytosol]
   Genes: WP_027107819.1 and WP_027107820.1 and WP_035618177.1

46. L-lysine transport via ABC system (periplasm) (LYSabcpp), EC 3.6.3.21
   ATP [cytosol] + H2O [cytosol] + L-Lysine [periplasm] → ADP [cytosol] + H+ [cytosol] + L-Lysine [cytosol] + Phosphate [cytosol]
   Genes: WP_027108265.1 and WP_035618275.1

47. Methanol reversible transport via diffusion (periplasm) (MEOHtrpp)
   Methanol [periplasm] ⇌ Methanol [cytosol]
   Genes: none (spontaneous)

48. Manganese (Mn+2) transport in via proton symport (periplasm) (MNt2pp)
   H+ [periplasm] + Mn2+ [periplasm] → H+ [cytosol] + Mn2+ [cytosol]
   Genes: WP_084140151.1

49. Oxalate:Formate antiporter (periplasm) (OXFOt4pp)
   Formate [cytosol] + Oxalate [periplasm] ⇌ Oxalate [cytosol] + Formate [periplasm]
   Genes: WP_084140203.1

50. Phosphatidate transport via ABC system (n-C12:0, periplasm) (PA120abcpp)
   ATP [cytosol] + H2O [cytosol] + 1,2-didodecanoyl-sn-glycerol 3-phosphate [cytosol] → ADP [cytosol] + H+ [cytosol] + Phosphate [cytosol] + 1,2-didodecanoyl-sn-glycerol 3-phosphate [periplasm]
   Genes: WP_027108067.1 or WP_027108466.1

51. Phosphatidate transport via ABC system (n-C14:0, periplasm) (PA140abcpp)
   ATP [cytosol] + H2O [cytosol] + 1,2-ditetradecanoyl-sn-glycerol 3-phosphate [cytosol] → ADP [cytosol] + H+ [cytosol] + Phosphate [cytosol] + 1,2-ditetradecanoyl-sn-glycerol 3-phosphate [periplasm]
   Genes: WP_027108067.1 or WP_027108466.1

52. Phosphatidate transport via ABC system (n-C14:1, periplasm) (PA141abcpp)
   ATP [cytosol] + H2O [cytosol] + 1,2-ditetradec-7-enoyl-sn-glycerol 3-phosphate [cytosol] → ADP [cytosol] + H+ [cytosol] + Phosphate [cytosol] + 1,2-ditetradec-7-enoyl-sn-glycerol 3-phosphate [periplasm]
   Genes: WP_027108067.1 or WP_027108466.1

53. Phosphatidate transport via ABC system (n-C16:1, periplasm) (PA161abcpp)
   ATP [cytosol] + H2O [cytosol] + 1,2-dihexadec-9-enoyl-sn-glycerol 3-phosphate [cytosol] → ADP [cytosol] + H+ [cytosol] + Phosphate [cytosol] + 1,2-dihexadec-9-enoyl-sn-glycerol 3-phosphate [periplasm]
   Genes: WP_027108067.1 or WP_027108466.1

54. Phosphatidate transport via ABC system (n-C18:0, periplasm) (PA180abcpp)
   ATP [cytosol] + H2O [cytosol] + 1,2-dioctadecanoyl-sn-glycerol 3-phosphate [cytosol] → ADP [cytosol] + H+ [cytosol] + Phosphate [cytosol] + 1,2-dioctadecanoyl-sn-glycerol 3-phosphate [periplasm]
   Genes: WP_027108067.1 or WP_027108466.1

55. Phosphatidate transport via ABC system (n-C18:1, periplasm) (PA181abcpp)
   ATP [cytosol] + H2O [cytosol] + 1,2-dioctadec-11-enoyl-sn-glycerol 3-phosphate [cytosol] → ADP [cytosol] + H+ [cytosol] + Phosphate [cytosol] + 1,2-dioctadec-11-enoyl-sn-glycerol 3-phosphate [periplasm]
   Genes: WP_027108067.1 or WP_027108466.1

56. Phosphatidylethanolamine transport via ABC system (n-C12:0, periplasm) (PE120abcpp)
   ATP [cytosol] + H2O [cytosol] + Phosphatidylethanolamine (didodecanoyl, n-C12:0) [cytosol] → ADP [cytosol] + H+ [cytosol] + Phosphate [cytosol] + Phosphatidylethanolamine (didodecanoyl, n-C12:0) [periplasm]
   Genes: WP_027108067.1 or WP_027108466.1

57. Phosphatidylethanolamine transport via ABC system (n-C14:0, periplasm) (PE140abcpp)
   ATP [cytosol] + H2O [cytosol] + Phosphatidylethanolamine (ditetradecanoyl, n-C14:0) [cytosol] → ADP [cytosol] + H+ [cytosol] + Phosphate [cytosol] + Phosphatidylethanolamine (ditetradecanoyl, n-C14:0) [periplasm]
   Genes: WP_027108067.1 or WP_027108466.1

58. Phosphatidylethanolamine transport via ABC system (n-C14:1, periplasm) (PE141abcpp)
   ATP [cytosol] + H2O [cytosol] + Phosphatidylethanolamine (ditetradec-7-enoyl, n-C14:1) [cytosol] → ADP [cytosol] + H+ [cytosol] + Phosphate [cytosol] + Phosphatidylethanolamine (ditetradec-7-enoyl, n-C14:1) [periplasm]
   Genes: WP_027108067.1 or WP_027108466.1

59. Phosphatidylethanolamine transport via ABC system (n-C16:0, periplasm) (PE160abcpp)
   ATP [cytosol] + H2O [cytosol] + Phosphatidylethanolamine (dihexadecanoyl, n-C16:0) [cytosol] → ADP [cytosol] + H+ [cytosol] + Phosphate [cytosol] + Phosphatidylethanolamine (dihexadecanoyl, n-C16:0) [periplasm]
   Genes: WP_027108067.1 or WP_027108466.1

60. Phosphatidylethanolamine transport via ABC system (n-C16:1, periplasm) (PE161abcpp)
   ATP [cytosol] + H2O [cytosol] + Phosphatidylethanolamine (dihexadec-9enoyl, n-C16:1) [cytosol] → ADP [cytosol] + H+ [cytosol] + Phosphate [cytosol] + Phosphatidylethanolamine (dihexadec-9enoyl, n-C16:1) [periplasm]
   Genes: WP_027108067.1 or WP_027108466.1

61. Phosphatidylethanolamine transport via ABC system (n-C18:0, periplasm) (PE180abcpp)
   ATP [cytosol] + H2O [cytosol] + Phosphatidylethanolamine (dioctadecanoyl, n-C18:0) [cytosol] → ADP [cytosol] + H+ [cytosol] + Phosphate [cytosol] + Phosphatidylethanolamine (dioctadecanoyl, n-C18:0) [periplasm]
   Genes: WP_027108067.1 or WP_027108466.1

62. Phosphatidylethanolamine transport via ABC system (n-C18:1, periplasm) (PE181abcpp)
   ATP [cytosol] + H2O [cytosol] + Phosphatidylethanolamine (dioctadec-11-enoyl, n-C18:1) [cytosol] → ADP [cytosol] + H+ [cytosol] + Phosphate [cytosol] + Phosphatidylethanolamine (dioctadec-11-enoyl, n-C18:1) [periplasm]
   Genes: WP_027108067.1 or WP_027108466.1

63. Phosphatidylglycerol transport via ABC system (n-C12:0, periplasm) (PG120abcpp)
   ATP [cytosol] + H2O [cytosol] + Phosphatidylglycerol (didodecanoyl, n-C12:0) [cytosol] → ADP [cytosol] + H+ [cytosol] + Phosphate [cytosol] + Phosphatidylglycerol (didodecanoyl, n-C12:0) [periplasm]
   Genes: WP_027108067.1 or WP_027108466.1

64. Phosphatidylglycerol transport via ABC system (n-C14:0, periplasm) (PG140abcpp)
   ATP [cytosol] + H2O [cytosol] + Phosphatidylglycerol (ditetradecanoyl, n-C14:0) [cytosol] → ADP [cytosol] + H+ [cytosol] + Phosphate [cytosol] + Phosphatidylglycerol (ditetradecanoyl, n-C14:0) [periplasm]
   Genes: WP_027108067.1 or WP_027108466.1

65. Phosphatidylglycerol transport via ABC system (n-C16:0, periplasm) (PG160abcpp)
   ATP [cytosol] + H2O [cytosol] + Phosphatidylglycerol (dihexadecanoyl, n-C16:0) [cytosol] → ADP [cytosol] + H+ [cytosol] + Phosphate [cytosol] + Phosphatidylglycerol (dihexadecanoyl, n-C16:0) [periplasm]
   Genes: WP_027108067.1 or WP_027108466.1

66. Phosphatidylglycerol transport via ABC system (n-C16:1, periplasm) (PG161abcpp)
   ATP [cytosol] + H2O [cytosol] + Phosphatidylglycerol (dihexadec-9-enoyl, n-C16:1) [cytosol] → ADP [cytosol] + H+ [cytosol] + Phosphate [cytosol] + Phosphatidylglycerol (dihexadec-9-enoyl, n-C16:1) [periplasm]
   Genes: WP_027108067.1 or WP_027108466.1

67. Phosphatidylglycerol transport via ABC system (n-C18:0, periplasm) (PG180abcpp)
   ATP [cytosol] + H2O [cytosol] + Phosphatidylglycerol (dioctadecanoyl, n-C18:0) [cytosol] → ADP [cytosol] + H+ [cytosol] + Phosphate [cytosol] + Phosphatidylglycerol (dioctadecanoyl, n-C18:0) [periplasm]
   Genes: WP_027108067.1 or WP_027108466.1

68. Phosphatidylglycerol transport via ABC system (n-C18:1, periplasm) (PG181abcpp)
   ATP [cytosol] + H2O [cytosol] + Phosphatidylglycerol (dioctadec-11-enoyl, n-C18:1) [cytosol] → ADP [cytosol] + H+ [cytosol] + Phosphate [cytosol] + Phosphatidylglycerol (dioctadec-11-enoyl, n-C18:1) [periplasm]
   Genes: WP_027108067.1 or WP_027108466.1

69. Phosphatidylglycerophosphate transport via ABC system (n-C12:0, periplasm) (PGP120abcpp)
   ATP [cytosol] + H2O [cytosol] + Phosphatidylglycerophosphate (didodecanoyl, n-C12:0) [cytosol] → ADP [cytosol] + H+ [cytosol] + Phosphate [cytosol] + Phosphatidylglycerophosphate (didodecanoyl, n-C12:0) [periplasm]
   Genes: WP_027108067.1 or WP_027108466.1

70. Phosphatidylglycerophosphate transport via ABC system (n-C14:0, periplasm) (PGP140abcpp)
   ATP [cytosol] + H2O [cytosol] + Phosphatidylglycerophosphate (ditetradecanoyl, n-C14:0) [cytosol] → ADP [cytosol] + H+ [cytosol] + Phosphate [cytosol] + Phosphatidylglycerophosphate (ditetradecanoyl, n-C14:0) [periplasm]
   Genes: WP_027108067.1 or WP_027108466.1

71. Phosphatidylglycerophosphate transport via ABC system (n-C16:0, periplasm) (PGP160abcpp)
   ATP [cytosol] + H2O [cytosol] + Phosphatidylglycerophosphate (dihexadecanoyl, n-C16:0) [cytosol] → ADP [cytosol] + H+ [cytosol] + Phosphate [cytosol] + Phosphatidylglycerophosphate (dihexadecanoyl, n-C16:0) [periplasm]
   Genes: WP_027108067.1 or WP_027108466.1

72. Phosphatidylglycerophosphate transport via ABC system (n-C16:1, periplasm) (PGP161abcpp)
   ATP [cytosol] + H2O [cytosol] + Phosphatidylglycerophosphate (dihexadec-9-enoyl, n-C16:1) [cytosol] → ADP [cytosol] + H+ [cytosol] + Phosphate [cytosol] + Phosphatidylglycerophosphate (dihexadec-9-enoyl, n-C16:1) [periplasm]
   Genes: WP_027108067.1 or WP_027108466.1

73. Phosphatidylglycerophosphate transport via ABC system (n-C18:0, periplasm) (PGP180abcpp)
   ATP [cytosol] + H2O [cytosol] + Phosphatidylglycerophosphate (dioctadecanoyl, n-C18:0) [cytosol] → ADP [cytosol] + H+ [cytosol] + Phosphate [cytosol] + Phosphatidylglycerophosphate (dioctadecanoyl, n-C18:0) [periplasm]
   Genes: WP_027108067.1 or WP_027108466.1

74. Phosphatidylglycerophosphate transport via ABC system (n-C18:1, periplasm) (PGP181abcpp)
   ATP [cytosol] + H2O [cytosol] + Phosphatidylglycerophosphate (dioctadec-11-enoyl, n-C18:1) [cytosol] → ADP [cytosol] + H+ [cytosol] + Phosphate [cytosol] + Phosphatidylglycerophosphate (dioctadec-11-enoyl, n-C18:1) [periplasm]
   Genes: WP_027108067.1 or WP_027108466.1

75. L-phenylalanine reversible transport via proton symport (periplasm) (PHEt2rpp)
   H+ [periplasm] + L-Phenylalanine [periplasm] ⇌ H+ [cytosol] + L-Phenylalanine [cytosol]

76. Na+/Propionate symporter (periplasm) (PPAt4pp)
   Sodium [periplasm] + Propionate (n-C3:0) [periplasm] → Sodium [cytosol] + Propionate (n-C3:0) [cytosol]
   Genes: WP_084140177.1

77. L-proline reversible transport via proton symport (periplasm) (PROt2rpp)
   H+ [periplasm] + L-Proline [periplasm] ⇌ H+ [cytosol] + L-Proline [cytosol]

78. Na+/Proline-L symporter (periplasm) (PROt4pp)
   Sodium [periplasm] + L-Proline [periplasm] → Sodium [cytosol] + L-Proline [cytosol]
   Genes: WP_084140177.1

79. D-ribose transport via ABC system (periplasm) (RIBabcpp), EC 3.6.3.17
   ATP [cytosol] + H2O [cytosol] + D-Ribose [periplasm] → ADP [cytosol] + H+ [cytosol] + Phosphate [cytosol] + D-Ribose [cytosol]
   Genes: WP_027107745.1

80. Salmochelin S4 transport via ABC system periplasm (SALCHS4abcpp)
   ATP [cytosol] + H2O [cytosol] + Salmochelin-S4 [cytosol] → ADP [cytosol] + H+ [cytosol] + Phosphate [cytosol] + Salmochelin-S4 [periplasm]
   Genes: WP_035618227.1

81. Salicin transport via PEPPyr  periplasm (SALCptspp)
   Phosphoenolpyruvate [cytosol] + Salicin [periplasm] → Pyruvate [cytosol] + Salicin 6-phosphate [cytosol]

82. Sucrose transport via PEP:Pyr  (periplasm) (SUCptspp)
   Phosphoenolpyruvate [cytosol] + Sucrose [periplasm] → Pyruvate [cytosol] + Sucrose 6-phosphate [cytosol]
   Genes: WP_027108281.1

83. Trehalose transport via PEP:Pyr PTS (periplasm) (TREptspp), EC 2.7.1.69
   Phosphoenolpyruvate [cytosol] + Trehalose [periplasm] → Pyruvate [cytosol] + Alpha,alpha'-Trehalose 6-phosphate [cytosol]
   Genes: WP_027109098.1

84. UHBZ1t LPAREN pp RPAREN (UHBZ1t_pp)
   H+ [periplasm] + 4-Hydroxybenzoate [periplasm] ⇌ 4-Hydroxybenzoate [cytosol] + H+ [cytosol]

85. Arsenate reversible transport via symport (periplasm) (ASO4rt2rpp)
   H+ [periplasm] + Arsenate [periplasm] ⇌ Arsenate [cytosol] + H+ [cytosol]

86. Arsenate transporter via sodium antiport (periplasm) (ASO4t4pp)
   Arsenate [cytosol] + Sodium [periplasm] → Sodium [cytosol] + Arsenate [periplasm]
   Genes: WP_027108294.1

87. Glutathione export via ABC system (cytoplasm to periplasm) (GTHRDabc2pp)
   ATP [cytosol] + Reduced glutathione [cytosol] + H2O [cytosol] → ADP [cytosol] + H+ [cytosol] + Phosphate [cytosol] + Reduced glutathione [periplasm]
   Genes: WP_027109163.1

88. Reduced glutathione via ABC system (periplasm) (GTHRDabcpp)
   ATP [cytosol] + H2O [cytosol] + Reduced glutathione [periplasm] → ADP [cytosol] + Reduced glutathione [cytosol] + H+ [cytosol] + Phosphate [cytosol]

Genes: WP_027108843.1, WP_027108233.1, WP_027108265.1, WP_035618275.1, WP_027108294.1, WP_027107819.1, WP_027107820.1, WP_035618177.1, WP_027109145.1, WP_027107680.1, WP_027107681.1, WP_027108013.1, WP_027109079.1, WP_051237927.1, WP_027107775.1, WP_035618227.1, WP_035618825.1, WP_027109163.1, WP_084140151.1, WP_084140203.1, WP_027108067.1, WP_027108466.1, WP_084140177.1, WP_027107745.1, WP_027108281.1, WP_027109098.1